Phosphatidylcholine Biosynthesis PC(22:4(7Z,10Z,13Z,16Z)/18:4(6Z,9Z,12Z,15Z)) (SMP0150393)

Organism: Bos taurus
Category: Metabolite Pathway / Metabolic
Propagated by homology from SMP0014893

Summary:
Phosphatidylcholines (PC) are a class of phospholipids that incorporate a phosphocholine headgroup into a diacylglycerol backbone. They are the most abundant phospholipid in eukaryotic cell membranes and has both structural and signalling roles. In eukaryotes, there exist two phosphatidylcholine biosynthesis pathways: the Kennedy pathway and the methylation pathway. The Kennedy pathway begins with the direct phosphorylation of free choline into phosphocholine followed by conversion into CDP-choline and subsequently phosphatidylcholine. It is the major synthesis route in animals. The methylation pathway involves the 3 successive methylations of phosphatidylethanolamine to form phosphatidylcholine. The first reaction of the Kennedy pathway involves the cytosol-localized enzyme choline/ethanolamine kinase catalyzing the conversion of choline into phosphocholine. Second, choline-phosphate cytidylyltransferase, localized to the endoplasmic reticulum membrane, catalyzes the conversion of phosphocholine to CDP-choline. Last, choline/ethanolaminephosphotransferase catalyzes phosphatidylcholine biosynthesis from CDP-choline. It requires either magnesium or manganese ions as cofactors. A parallel Kennedy pathway forms phosphatidylethanolamine from ethanolamine - the only difference being a different enzyme, ethanolamine-phosphate cytidylyltransferase, catalyzing the second step. Phosphatidylethanolamine is also synthesized from phosphatidylserine in the mitochondrial membrane by phosphatidylserine decarboxylase. Phosphatidylethanolamine funnels into the methylation pathway in which phosphatidylethanolamine N-methyltransferase (PEMT) then catalyzes three sequential N-methylation steps to convert phosphatidylethanolamine to phosphatidylcholine. PEMT uses S-adenosyl-L-methionine as a methyl donor.

Proteins:
Ethanolamine-phosphate cytidylyltransferase (PCYT2, Q5EA75); Phosphatidylethanolamine N-methyltransferase (PEMT, Q7YRH6); Choline-phosphate cytidylyltransferase; Choline/ethanolamine kinase; Choline/EthanolaminePhosphoTransferase

Genes in the diagram:
CHKA, CHPT1

Metabolites:
Adenosine diphosphate; Adenosine triphosphate; Carbon dioxide; CDP-Choline; CDP-ethanolamine; Choline; Cytidine monophosphate; Cytidine triphosphate; DG(22:4(7Z,10Z,13Z,16Z)/18:4(6Z,9Z,12Z,15Z)/0:0); Ethanolamine; Hydrogen Ion; O-Phosphoethanolamine; PC(22:4(7Z,10Z,13Z,16Z)/18:4(6Z,9Z,12Z,15Z)); PE(22:4(7Z,10Z,13Z,16Z)/18:4(6Z,9Z,12Z,15Z)); PE-NMe(22:4(7Z,10Z,13Z,16Z)/18:4(6Z,9Z,12Z,15Z)); PE-NMe2(22:4(7Z,10Z,13Z,16Z)/18:4(6Z,9Z,12Z,15Z)); Phosphorylcholine; PS(22:4(7Z,10Z,13Z,16Z)/18:4(6Z,9Z,12Z,15Z)); Pyrophosphate; S-Adenosylhomocysteine; S-Adenosylmethionine

Reactions among these elements:
1. Ethanolamine + Adenosine triphosphate => O-Phosphoethanolamine + Adenosine diphosphate + Hydrogen Ion; catalyst: Choline/ethanolamine kinase
2. Cytidine triphosphate + O-Phosphoethanolamine => Pyrophosphate + CDP-ethanolamine; catalyst: Ethanolamine-phosphate cytidylyltransferase (PCYT2)
3. CDP-ethanolamine + DG(22:4(7Z,10Z,13Z,16Z)/18:4(6Z,9Z,12Z,15Z)/0:0) => Cytidine monophosphate + PE(22:4(7Z,10Z,13Z,16Z)/18:4(6Z,9Z,12Z,15Z)); catalyst: Choline/ethanolaminephosphotransferase
4. S-Adenosylmethionine + PE(22:4(7Z,10Z,13Z,16Z)/18:4(6Z,9Z,12Z,15Z)) => S-Adenosylhomocysteine + PE-NMe(22:4(7Z,10Z,13Z,16Z)/18:4(6Z,9Z,12Z,15Z)); catalyst: Phosphatidylethanolamine N-methyltransferase
5. PE-NMe(22:4(7Z,10Z,13Z,16Z)/18:4(6Z,9Z,12Z,15Z)) + S-Adenosylmethionine => PE-NMe2(22:4(7Z,10Z,13Z,16Z)/18:4(6Z,9Z,12Z,15Z)) + S-Adenosylhomocysteine; catalyst: Phosphatidylethanolamine N-methyltransferase
6. S-Adenosylmethionine + PE-NMe2(22:4(7Z,10Z,13Z,16Z)/18:4(6Z,9Z,12Z,15Z)) => S-Adenosylhomocysteine + PC(22:4(7Z,10Z,13Z,16Z)/18:4(6Z,9Z,12Z,15Z)); catalyst: Phosphatidylethanolamine N-methyltransferase
7. Choline + Adenosine triphosphate => Phosphorylcholine + Adenosine diphosphate; catalyst: Choline/ethanolamine kinase
8. Phosphorylcholine + Cytidine triphosphate + Hydrogen Ion => CDP-Choline + Pyrophosphate; catalyst: Choline-phosphate cytidylyltransferase (PCYT2)
9. CDP-Choline + DG(22:4(7Z,10Z,13Z,16Z)/18:4(6Z,9Z,12Z,15Z)/0:0) => Cytidine monophosphate + Hydrogen Ion + PC(22:4(7Z,10Z,13Z,16Z)/18:4(6Z,9Z,12Z,15Z)); catalyst: Choline/ethanolaminephosphotransferase
10. Phosphorylcholine => CDP-Choline; catalyst: Choline-phosphate cytidylyltransferase A (PCYT2)
11. PS(22:4(7Z,10Z,13Z,16Z)/18:4(6Z,9Z,12Z,15Z)) => PE(22:4(7Z,10Z,13Z,16Z)/18:4(6Z,9Z,12Z,15Z)) + Carbon dioxide; catalyst: Phosphatidylserine decarboxylase

References:
PMID 16305752, PMID 19393038, PMID 6859873